S23_minglc_871_04-11-2021 (andreas-wagner-uzh/community-assembly-2022): Thiamine metabolism
Organism: an organism or community that the file does not name
3 reactions.
The model file names no subsystems; reactions are grouped by the subsystem or pathway that their identifiers have in BiGG, VMH, KEGG or MetaCyc, so a group may be only a fragment of its pathway.

1. 1-Deoxy-D-xylulose-5-phosphate pyruvate-lyase (carboxylating) (R05636)
   Pyruvate + Glyceraldehyde3-phosphate => CO2 + dxyl5p  (cytosol)

2. ATP:thiamin pyrophosphotransferase (R00619)
   ATP + thm => AMP + TPP  (cytosol)

3. glycine oxidase (R07463)
   Glycine => 2 H+ + dhgly  (cytosol)